# ABC transporters - Mycobacterium tuberculosis variant bovis BCG Pasteur 1173P2
KEGG pathway mbb02010
Organism: Mycobacterium tuberculosis variant bovis BCG Pasteur 1173P2 (Prokaryotes > Bacteria > Actinomycetota > Mycobacterium)
The steps and any description are KEGG's general ones. This genome's genes are matched to them by orthology.
Class: Environmental Information Processing > Membrane transport

The ATP-binding cassette (ABC) transporters form one of the largest known protein families, and are widespread in bacteria, archaea, and eukaryotes. They couple ATP hydrolysis to active transport of a wide variety of substrates such as ions, sugars, lipids, sterols, peptides, proteins, and drugs. The structure of a prokaryotic ABC transporter usually consists of three components; typically two integral membrane proteins each having six transmembrane segments, two peripheral proteins that bind and hydrolyze ATP, and a periplasmic (or lipoprotein) substrate-binding protein. Many of the genes for the three components form operons as in fact observed in many bacterial and archaeal genomes. On the other hand, in a typical eukaryotic ABC transporter, the membrane spanning protein and the ATP-binding protein are fused, forming a multi-domain protein with the membrane-spanning domain (MSD) and the nucleotide-binding domain (NBD).

[Interactions and regulation (reference wiring, genes placed by orthology)]
- Sulfate/Thiosulfate is linked to the complex of cysA1 + cysW + cysT (relation type not given).
- Orthophosphate is linked to the complex of phoTa/pstBa/pstBb + pstA1/pstA2 + pstC2/pstC1 + pstS3/pstS2/pstS1 (relation type not given).
- Lipopolysaccharide is linked to the complex of rbfE + rfbD (relation type not given).
- Molybdate is linked to the complex of modC + modB + modA (relation type not given).
- Ciprofloxacin/Norfloxacin/Moxifloxacin is linked to the complex of BCG_2701c [fluoroquinolone transport system ATP-binding protein] + BCG_2700c [fluoroquinolone transport system permease protein] + BCG_2699c [fluoroquinolone transport system permease protein] (relation type not given).
- Maltose/Maltodextrin is linked to sugC/BCG_2057c [msmX] (relation type not given).
- Betaine/Choline/L-Proline is linked to the complex of proV + proZ/proW + proX (relation type not given).
- Galactose oligosaccharide/Cyclomaltodextrin/Maltodextrin is linked to sugC/BCG_2057c [msmX] (relation type not given).
- Melibiose/Raffinose/Isomaltotriose is linked to sugC/BCG_2057c [msmX] (relation type not given).
- Mannitol/D-Sorbitol is linked to sugC/BCG_2057c [msmX] (relation type not given).
- Sucrose/Maltose/alpha,alpha-Trehalose is linked to sugC/BCG_2057c [msmX] (relation type not given).
- Oligopeptide is linked to the complex of dppD + dppC + dppB + dppA (relation type not given).
- alpha,alpha-Trehalose/Maltose is linked to the complex of sugB + sugA + lpqY (relation type not given).
- Glutathione is linked to the complex of oppD + oppC + oppB + oppA (relation type not given).
- Cellobiose is linked to sugC/BCG_2057c [msmX] (relation type not given).
- alpha-1,5-L-Arabinobiose/alpha-1,5-L-Arabinotriose/alpha-1,5-L-Arabinotetraose is linked to sugC/BCG_2057c [msmX] (relation type not given).
- Chitobiose is linked to sugC/BCG_2057c [msmX] (relation type not given).
- Phospholipid is linked to the complex of mkl + yrbE1A group (yrbE1A, yrbE1B, yrbE2A, yrbE2B, yrbE3A, yrbE4B, yrbE4A) + mce1A group (mce1A, mce1B, mce1C, mce1D, lprK, mce1F, mce2A, mce2B, mce2C, mce2Da, lprL, mce2F, mce4F, lprN, mce4D, mce4C, mce4B, mce4A) (relation type not given).
- D-Glucose/D-Mannose is linked to sugC/BCG_2057c [msmX] (relation type not given).
- Biotin is linked to BCG_2346c [ecfT] (relation type not given).
- sn-Glycerol 3-phosphate is linked to the complex of ugpC + ugpE + ugpA + ugpBa (relation type not given).

[Genes]
- subI (BCG_2415c): Probable sulfate-binding lipoprotein subI [K23163]
- cysT (BCG_2414c): Probable sulfate-transport integral membrane protein ABC transporter cysT [K02046]
- cysW (BCG_2413c): Probable sulfate-transport integral membrane protein ABC transporter cysW [K02047]
- cysA1 (BCG_2412c): Probable sulfate-transport ATP-binding protein ABC transporter cysA1 [K02045; EC 7.3.2.3]
- modA (BCG_1893): Probable molybdate-binding lipoprotein modA [K02020]
- modB (BCG_1894): PRobable molbdenum-transport integral membrane protein ABC transporter modB [K02018]
- modC (BCG_1895): Probable molybdenum-transport ATP-binding protein ABC transporter modC [K02017; EC 7.3.2.5]
- proX (BCG_3818c): Possible osmoprotectant (glycine betaine/carnitine/choline/l-proline) binding lipoprotein proX [K05845]
- proZ (BCG_3815c): Possible osmoprotectant (glycine betaine/carnitine/choline/l-proline) transport integral membrane protein ABC transporter proZ [K05846]
- proW (BCG_3816c): possible osmoprotectant (glycine betaine/carnitine/choline/l-proline) transport integral membrane protein ABC transporter proW [K05846]
- proV (BCG_3817c): Possible osmoprotectant (glycine Betaine/carnitine/choline/l-proline) transport ATP-binding protein ABC transporter proV [K05847; EC 7.6.2.9]
- sugC (BCG_1298): Probable sugar-transport ATP-binding protein ABC transporter sugC [K10112; EC 7.5.2.-]
- BCG_2057c: Probable sugar-transport ATP-binding protein ABC transporter [K10112; EC 7.5.2.-]
- lpqY (BCG_1295): Probable sugar-binding lipoprotein lpqY [K10236]
- sugA (BCG_1296): Probable sugar-transport integral membrane protein ABC transporter sugA [K10237]
- sugB (BCG_1297): Probable sugar-transport integral membrane protein ABC Transporter sugB [K10238]
- mce1A (BCG_0206): MCE-family protein mce1A [K02067]
- mce1B (BCG_0207): MCE-family protein mce1B [K02067]
- mce1C (BCG_0208): MCE-family protein mce1C [K02067]
- mce1D (BCG_0209): MCE-family protein mce1D [K02067]
- lprK (BCG_0210): Possible mce-family lipoprotein lprK (MCE-family lipoprotein mce1E) [K02067]
- mce1F (BCG_0211): MCE-family protein mce1F [K02067]
- mce2A (BCG_0634): mce-family protein mce2A [K02067]
- mce2B (BCG_0635): mce-family protein mce2B [K02067]
- mce2C (BCG_0636): mce-family protein mce2C [K02067]
- mce2Da (BCG_0637): mce-family protein mce2Da [first part] [K02067]
- lprL (BCG_0639): Possible mce-family lipoprotein lprL [K02067]
- mce2F (BCG_0640): mce-family protein mce2F [K02067]
- mce4F (BCG_3558c): Mce-family protein mce4F [K02067]
- lprN (BCG_3559c): Possible mce-family lipoprotein lprN [K02067]
- mce4D (BCG_3560c): Mce-family protein mce4D [K02067]
- mce4C (BCG_3561c): Mce-family protein mce4C [K02067]
- mce4B (BCG_3562c): Mce-family protein mce4B [K02067]
- mce4A (BCG_3563c): Mce-family protein mce4A [K02067]
- yrbE1A (BCG_0204): Conserved hypothetical integral membrane protein yrbE1A [K02066]
- yrbE1B (BCG_0205): Conserved hypothetical integral membrane protein yrbE1B [K02066]
- yrbE2A (BCG_0632): Conserved hypothetical integral membrane protein yrbE2A [K02066]
- yrbE2B (BCG_0633): Conserved hypothetical integral membrane protein yrbE2B [K02066]
- yrbE3A (BCG_2003): Conserved hypothetical integral membrane protein yrbE3A [K02066]
- yrbE4B (BCG_3564c): Conserved hypothetical integral membrane protein yrbE4B [K02066]
- yrbE4A (BCG_3565c): Conserved hypothetical integral membrane protein yrbE4A [K02066]
- mkl (BCG_0704): Possible ribonucleotide-transport ATP-binding protein ABC transporter mkl [K02065]
- ugpBa (BCG_2853c): Probable Sn-glycerol-3-phosphate-binding lipoprotein ugpB [first part] [K05813]
- ugpA (BCG_2855c): Probable Sn-glycerol-3-phosphate transport integral membrane protein ABC transporter ugpA [K05814]
- ugpE (BCG_2854c): Probable Sn-glycerol-3-phosphate transport integral membrane protein ABC transporter ugpE [K05815]
- ugpC (BCG_2852c): Probable Sn-glycerol-3-phosphate transport ATP-binding protein ABC transporter ugpC [K05816; EC 7.6.2.10]
- pstS3 (BCG_0980): Periplasmic phosphate-binding lipoprotein pstS3 [K02040]
- pstS2 (BCG_0985c): Periplasmic phosphate-binding lipoprotein pstS2 [K02040]
- pstS1 (BCG_0988): Periplasmic phosphate-binding lipoprotein pstS1 [K02040]
- pstC2 (BCG_0981): phosphate-transport integral membrane ABC transporter pstC2 [K02037]
- pstC1 (BCG_0989): Phosphate-transport integral membrane ABC transporter pstC1 [K02037]
- pstA1 (BCG_0982): Probable phosphate-transport integral membrane ABC transporter pstA1 [K02038]
- pstA2 (BCG_0990): Phosphate-transport integral membrane ABC Transporter pstA2 [K02038]
- phoTa (BCG_0872): Probable phosphate-transport ATP-binding protein ABC transporter phoTa [first part] [K02036; EC 7.3.2.1]
- pstBa (BCG_0986): Phosphate-transport protein ABC transporter pstBa [first part] [K02036; EC 7.3.2.1]
- pstBb (BCG_0987): phosphate-transport protein ABC transporter pstBb [second part] [K02036; EC 7.3.2.1]
- dppA (BCG_3724c): Probable periplasmic dipeptide-binding lipoprotein dppA [K15580]
- dppB (BCG_3723c): Probable dipeptide-transport integral membrane protein ABC transporter dppB [K15581]
- dppC (BCG_3722c): Probable dipeptide-transport integral membrane protein ABC transporter dppC [K15582]
- dppD (BCG_3721c): Probable dipeptide-transport ATP-binding protein ABC transporter dppD [K10823, K15583]
- oppA (BCG_1339c): Probable periplasmic oligopeptide-binding lipoprotein oppA [K13889]
- oppB (BCG_1342c): Probable oligopeptide-transport integral membrane protein ABC transporter oppB [K13890]
- oppC (BCG_1341c): Probable oligopeptide-transport integral membrane protein ABC transporter oppC [K13891]
- oppD (BCG_1340c): Probable oligopeptide-transport ATP-binding protein ABC transporter oppD [K13892]
- BCG_2346c: Conserved hypothetical protein [K16785]
- rfbD (BCG_3845): Probable O-antigen/lipopolysaccharide transport integral membrane protein ABC transporter rfbD [K09690]
- rbfE (BCG_3843): Probable O-antigen/lipopolysaccharide transport ATP-binding protein ABC transporter rfbE [K09691; EC 7.5.2.14]
- BCG_2699c: Probable antibiotic-transport integral membrane leucine and alanine and valine rich protein ABC transporter [K16905]
- BCG_2700c: Probable antibiotic-transport integral membrane leucine and valine rich protein ABC transporter [K16906]
- BCG_2701c: Probable antibiotic-transport ATP-binding protein ABC transporter [K16907; EC 7.6.2.-]
- ftsX (BCG_3126c): Putative cell division protein ftsX [K09811]
- ftsE (BCG_3127c): Putative cell division ATP-binding protein ftsE [K09812]
- BCG_1410: Probable drugs-transport transmembrane ATP-binding protein ABC transporter [K14698; EC 7.-.-.-]
- BCG_1411: Probable drugs-transport transmembrane ATP-binding protein ABC transporter [K14699; EC 7.-.-.-]
- BCG_0231: Probable drugs-transport transmembrane ATP-binding protein ABC transporter [K18894]
- BCG_1332c: probable drugs-transport transmembrane ATP-binding protein ABC transporter [K18887]
- cydC (BCG_1658c): Probable 'component linked with the assembly of cytochrome' transport transmembrane ATP-binding protein ABC transporter cydC [K16012]
- cydD (BCG_1659c): Probable 'component linked with the assembly of cytochrome' transport transmembrane ATP-binding protein ABC transporter cydD [K16013]
- BCG_1854c: Probable drugs-transport transmembrane ATP-binding protein ABC transporter [K02471]
